Histidine metabolism in an organism or community that the file does not name
Subsystem of LF_bin_16_pep (JianfengLiu1/Biohydrogen_GEMs_iMeta), a genome-scale metabolic model of an organism or community that the file does not name. It holds 10 reactions and 7 genes.
The model file names no subsystems; reactions are grouped by the subsystem or pathway that their identifiers have in BiGG, VMH, KEGG or MetaCyc, so a group may be only a fragment of its pathway.

1. ASLP
   L-Aspartate + CO2 + Ammonium <-> N-Carbamoyl-L-aspartate + H2O + 2 H+  (cytosol)

2. Histidinol dehydrogenase (HISTD), EC 1.1.1.23
   H2O + L-Histidinol + 2 NAD+ -> 3 H+ + L-Histidine + 2 NADH  (cytosol)
   Genes: LF_bin_16_GM000954

3. Phosphoribosylpyrophosphate synthetase (PRPPS), EC 2.7.6.1
   ATP + Alpha-D-Ribose 5-phosphate <-> AMP + H+ + 5-Phospho-alpha-D-ribose 1-diphosphate  (cytosol)
   Genes: LF_bin_16_GM000128

4. ATP phosphoribosyltransferase (ATPPRT), EC 2.4.2.17
   ATP + 5-Phospho-alpha-D-ribose 1-diphosphate -> Diphosphate + 1-(5-Phosphoribosyl)-ATP  (cytosol)

5. Phosphoribosyl-ATP pyrophosphatase (PRATPP), EC 3.6.1.31
   H2O + 1-(5-Phosphoribosyl)-ATP -> H+ + Diphosphate + 1-(5-Phosphoribosyl)-AMP  (cytosol)
   Genes: LF_bin_16_GM000951

6. Phosphoribosyl-AMP cyclohydrolase (PRAMPC), EC 3.5.4.19
   H2O + 1-(5-Phosphoribosyl)-AMP -> 1-(5-Phosphoribosyl)-5-[(5-phosphoribosylamino)methylideneamino]imidazole-4-carboxamide  (cytosol)
   Genes: LF_bin_16_GM000951

7. 1-(5-phosphoribosyl)-5-[(5-phosphoribosylamino)methylideneamino)imidazole-4-carboxamide isomerase (PRMICI), EC 5.3.1.16
   1-(5-Phosphoribosyl)-5-[(5-phosphoribosylamino)methylideneamino]imidazole-4-carboxamide <-> 5-[(5-phospho-1-deoxyribulos-1-ylamino)methylideneamino]-1-(5-phosphoribosyl)imidazole-4-carboxamide  (cytosol)
   Genes: LF_bin_16_GM000952

8. Imidazole-glycerol-3-phosphate synthase (IG3PS), EC 2.4.2.-, 4.1.3.-
   L-Glutamine + 5-[(5-phospho-1-deoxyribulos-1-ylamino)methylideneamino]-1-(5-phosphoribosyl)imidazole-4-carboxamide -> 5-Amino-1-(5-Phospho-D-ribosyl)imidazole-4-carboxamide + D-erythro-1-(Imidazol-4-yl)glycerol 3-phosphate + L-Glutamate + H+  (cytosol)
   Genes: LF_bin_16_GM000889

9. Imidazoleglycerol-phosphate dehydratase (IGPDH), EC 4.2.1.19
   D-erythro-1-(Imidazol-4-yl)glycerol 3-phosphate -> H2O + 3-(Imidazol-4-yl)-2-oxopropyl phosphate  (cytosol)
   Genes: LF_bin_16_GM000953

10. Histidinol-phosphate transaminase (HSTPT), EC 2.6.1.9
   L-Glutamate + 3-(Imidazol-4-yl)-2-oxopropyl phosphate -> 2-Oxoglutarate + L-Histidinol phosphate  (cytosol)
   Genes: LF_bin_16_GM000575

Genes: LF_bin_16_GM000954, LF_bin_16_GM000575, LF_bin_16_GM000889, LF_bin_16_GM000953, LF_bin_16_GM000951, LF_bin_16_GM000952, LF_bin_16_GM000128